AGORA2 Cutibacterium acnes HL053PA2: Pentose phosphate pathway
Organism: Cutibacterium acnes HL053PA2
22 reactions and 30 genes.

1. arabinose isomerase (ARABI), EC 5.3.1.3
   D-Arabinose ⇌ D-ribulose  (cytosol)

2. D-Ribulokinase (RBK_D), EC 2.7.1.47
   ATP + D-ribulose → ADP + proton + D-ribulose 5-phosphate(2-)  (cytosol)

3. Ribulose 5-Phosphate 3-Epimerase (RPE), EC 5.1.3.1
   D-ribulose 5-phosphate(2-) ⇌ D-xylulose 5-phosphate(2-)  (cytosol)
   Genes: HMPREF9565_RS03965 or WP_002516775.1

4. D-xylulose-5-phosphate:thiamin diphosphate glycolaldehydetransferase (TDPGAT)
   proton + Thiamine diphosphate + D-xylulose 5-phosphate(2-) ⇌ alpha,beta-Dihydroxyethyl-ThDP + Glyceraldehyde 3-phosphate  (cytosol)
   Genes: WP_002543011.1

5. 2-Deoxy-D-ribose-5-phosphate acetaldehyde-lyase (DRPAr), EC 4.1.2.4
   2-deoxy-D-ribose 5-phosphate(2-) ⇌ Acetaldehyde + Glyceraldehyde 3-phosphate  (cytosol)
   Genes: HMPREF9565_RS08930 or HMPREF9565_RS04045

6. 2-dehydro-3-deoxy-D-gluconate-6-phosphate (EDA_R), EC 4.1.2.14
   2-Dehydro-3-deoxy-D-gluconate 6-phosphate ⇌ Glyceraldehyde 3-phosphate + Pyruvate  (cytosol)
   Genes: 765067.3.1067_1.peg or 765067.3.411_1.peg

7. Transaldolase (TALA), EC 2.2.1.2
   Glyceraldehyde 3-phosphate + Sedoheptulose 7-phosphate ⇌ D-Erythrose 4-phosphate + D-Fructose 6-phosphate  (cytosol)
   Genes: 765067.3.1154_41.peg

8. Sedoheptulose 1,7-bisphosphate D-glyceraldehyde-3-phosphate-lyase (FBA3), EC 4.1.2.13
   Sedoheptulose 1,7-bisphosphate ⇌ Dihydroxyacetone phosphate + D-Erythrose 4-phosphate  (cytosol)
   Genes: HMPREF9565_RS08775 or HMPREF9565_RS08835

9. Transketolase (TKT2), EC 2.2.1.1
   D-Erythrose 4-phosphate + D-xylulose 5-phosphate(2-) ⇌ D-Fructose 6-phosphate + Glyceraldehyde 3-phosphate  (cytosol)
   Genes: 765067.3.647_42.peg

10. Transketolase (TKT1), EC 2.2.1.1
   alpha-D-Ribose 5-phosphate + D-xylulose 5-phosphate(2-) ⇌ Glyceraldehyde 3-phosphate + Sedoheptulose 7-phosphate  (cytosol)
   Genes: 765067.3.647_42.peg

11. ATPSedoheptulose 7-phosphate 1-phosphotransferase (PFK_3), EC 2.7.1.11
   ATP + Sedoheptulose 7-phosphate → ADP + proton + Sedoheptulose 1,7-bisphosphate  (cytosol)
   Genes: WP_002526097.1 or WP_011183599.1 or HMPREF9565_RS07580

12. Ribose-5-Phosphate Isomerase (RPI), EC 5.3.1.6
   alpha-D-Ribose 5-phosphate ⇌ D-ribulose 5-phosphate(2-)  (cytosol)
   Genes: 765067.3.286_40.peg or 765067.3.653_40.peg

13. Deoxyribokinase (DRBK), EC 2.7.1.15
   ATP + 2-deoxy-D-ribose → 2-deoxy-D-ribose 5-phosphate(2-) + ADP + proton  (cytosol)
   Genes: WP_002516803.1 or WP_002515739.1 or HMPREF9565_RS07950 or HMPREF9565_RS04030

14. beta-D-Glucose-6-phosphateNADP+ 1-oxoreductase (G6PBDH), EC 1.1.1.49
   beta-D-glucose 6-phosphate + Nicotinamide adenine dinucleotide phosphate ⇌ 6-phospho-D-glucono-1,5-lactone + proton + Nicotinamide adenine dinucleotide phosphate - reduced  (cytosol)
   Genes: 765067.3.257_46.peg

15. 6-Phosphogluconolactonase (PGL), EC 3.1.1.31
   6-phospho-D-glucono-1,5-lactone + Water → 6-Phospho-D-gluconate + proton  (cytosol)
   Genes: 765067.3.259_31.peg

16. Phosphogluconate Dehydrogenase (GND), EC 1.1.1.351, 1.1.1.44
   6-Phospho-D-gluconate + Nicotinamide adenine dinucleotide phosphate → Carbon dioxide + Nicotinamide adenine dinucleotide phosphate - reduced + D-ribulose 5-phosphate(2-)  (cytosol)
   Genes: 765067.3.292_18.peg

17. glucose 6-phosphate dehydrogenase (G6PDH2)
   D-Glucose 6-phosphate + Nicotinamide adenine dinucleotide phosphate → 6-phospho-D-glucono-1,5-lactone + proton + Nicotinamide adenine dinucleotide phosphate - reduced  (cytosol)
   Genes: 765067.3.257_46.peg

18. ATP:Sedoheptulose 1-Phosphotransferase (HMR_9800), EC 2.7.1.3
   Sedoheptulose + ATP ⇌ Sedoheptulose 1-phosphate + ADP + proton  (cytosol)
   Genes: HMPREF9565_RS00500

19. Ribokinase (RBK), EC 2.7.1.15
   ATP + D-ribose → ADP + proton + alpha-D-Ribose 5-phosphate  (cytosol)
   Genes: WP_002515739.1 or WP_002516803.1 or HMPREF9565_RS04030 or HMPREF9565_RS07950

20. Phosphoribosylpyrophosphate Synthetase (PRPPS), EC 2.7.6.1
   ATP + alpha-D-Ribose 5-phosphate ⇌ AMP + proton + 5-Phospho-alpha-D-ribose 1-diphosphate  (cytosol)
   Genes: HMPREF9565_RS05470 or WP_002513271.1

21. L-ribulokinase (L-ribulose) (RBK_L1), EC 2.7.1.16
   ATP + L-Ribulose → ADP + proton + L-Ribulose 5-phosphate  (cytosol)
   Genes: HMPREF9565_RS08180 or HMPREF9565_RS08190 or WP_002519768.1

22. Xylulokinase (XYLK), EC 2.7.1.17
   ATP + D-xylulose → ADP + proton + D-xylulose 5-phosphate(2-)  (cytosol)
   Genes: WP_002526068.1